One subsystem of Clostridium difficile 630 (csbl/Jenior_CdifficileGENRE_2021), a genome-scale metabolic model of Clostridioides difficile 630: 3 reactions and 5 genes.
The model file names no subsystems; reactions are grouped by the subsystem or pathway that their identifiers have in BiGG, VMH, KEGG or MetaCyc, so a group may be only a fragment of its pathway.

reaction | equation | compartment | EC | gene rule | PMID
3-Sulfo-L-alanine carboxy-lyase (taurine-forming) | H+ + L-Cysteate <-> CO2 + Taurine | cytosol | 4.1.1.-, 4.1.1.15, 4.1.1.29 | 272563_._8_._peg_._927 | -
L-arginine:taurine amidinotransferase | L-Arginine + Taurine <-> Ornithine + Taurocyamine | cytosol | 2.1.4.1 | 272563_._8_._peg_._2218 or 272563_._8_._peg_._2446 or 272563_._8_._peg_._3250 | -
ATP:acetate phosphotransferase | ADP + Acetylphosphate -> ATP + Acetate | cytosol | 2.7.2.1, 2.7.2.15 | 272563_._8_._peg_._1233 | -

Genes: 272563_._8_._peg_._927, 272563_._8_._peg_._1233, 272563_._8_._peg_._2218, 272563_._8_._peg_._2446, 272563_._8_._peg_._3250

Subsystem: Taurine and hypotaurine metabolism